Pathway: Metabolic pathways - Kosakonia sp. MUSA4 (part 2 of 10)
KEGG pathway kou01100
Organism: Kosakonia sp. MUSA4 (Prokaryotes > Bacteria > Enterobacteria > Kosakonia)
Derived from the reference map by orthology, which does not show that the pathway is active here.

[Pentose phosphate pathway (Pentose phosphate cycle) (module M00004, complete in this genome)]
(6) D-Ribose 5-phosphate + D-Xylulose 5-phosphate <=> Sedoheptulose 7-phosphate + D-Glyceraldehyde 3-phosphate. Sedoheptulose 7-phosphate + D-Glyceraldehyde 3-phosphate <=> D-Ribose 5-phosphate + D-Xylulose 5-phosphate (R01641, EC 2.2.1.1). Catalysed by transketolase: C0557_06310, C0557_06315, C0557_09415, C0557_17420, C0557_17425, tkt (C0557_18370), C0557_21635.
(7) Sedoheptulose 7-phosphate + D-Glyceraldehyde 3-phosphate <=> D-Erythrose 4-phosphate + D-Fructose 6-phosphate (R08575, EC 2.2.1.2). Catalysed by transaldolase: tal (C0557_02750), tal (C0557_09405), tal (C0557_18365).
(8) D-Erythrose 4-phosphate + D-Xylulose 5-phosphate <=> D-Fructose 6-phosphate + D-Glyceraldehyde 3-phosphate. D-Fructose 6-phosphate + D-Glyceraldehyde 3-phosphate <=> D-Erythrose 4-phosphate + D-Xylulose 5-phosphate (R01067, EC 2.2.1.1). Catalysed by transketolase: C0557_06310, C0557_06315, C0557_09415, C0557_17420, C0557_17425, tkt, C0557_21635.
(9) D-Fructose 6-phosphate <=> alpha-D-Glucose 6-phosphate. alpha-D-Glucose 6-phosphate <=> D-Fructose 6-phosphate (R13199, EC 5.3.1.9). Catalysed by glucose-6-phosphate isomerase: C0557_00095.
(10) alpha-D-Glucose 6-phosphate <=> beta-D-Glucose 6-phosphate (R02739, EC 5.1.3.15, 5.3.1.9). Catalysed by glucose-6-phosphate 1-epimerase: C0557_09730; glucose-6-phosphate isomerase: C0557_00095.

[Heme biosynthesis, plants and bacteria, glutamate => heme (module M00121, complete in this genome)]
(1) L-Glutamate <=> L-Glutamyl-tRNA(Glu). tRNA(Glu) + L-Glutamate + ATP <=> L-Glutamyl-tRNA(Glu) + Diphosphate + AMP (R05578, EC 6.1.1.17). Catalysed by glutamyl-tRNA synthetase: C0557_18215.
(2) L-Glutamyl-tRNA(Glu) <=> (S)-4-Amino-5-oxopentanoate. L-Glutamyl-tRNA(Glu) + NADPH + H+ <=> (S)-4-Amino-5-oxopentanoate + tRNA(Glu) + NADP+ (R04109, EC 1.2.1.70). Catalysed by glutamyl-tRNA reductase: C0557_13460.
(3) (S)-4-Amino-5-oxopentanoate <=> 5-Aminolevulinate. 5-Aminolevulinate <=> (S)-4-Amino-5-oxopentanoate (R02272, EC 5.4.3.8). Catalysed by glutamate-1-semialdehyde 2,1-aminomutase: hemL (C0557_03390).
(4) 5-Aminolevulinate <=> Porphobilinogen. 2 5-Aminolevulinate <=> Porphobilinogen + 2 H2O (R00036, EC 4.2.1.24). Catalysed by porphobilinogen synthase: C0557_04750.
(5) Porphobilinogen <=> Hydroxymethylbilane. 4 Porphobilinogen + H2O <=> Hydroxymethylbilane + 4 Ammonia (R00084, EC 2.5.1.61). Catalysed by hydroxymethylbilane synthase: C0557_27285.
(6) Hydroxymethylbilane <=> Uroporphyrinogen III. Hydroxymethylbilane <=> Uroporphyrinogen III + H2O (R03165, EC 4.2.1.75). Catalysed by uroporphyrinogen-III synthase: C0557_27280.
(7) Uroporphyrinogen III <=> Coproporphyrinogen III. Uroporphyrinogen III <=> Coproporphyrinogen III + 4 CO2 (R03197, EC 4.1.1.37). Catalysed by uroporphyrinogen decarboxylase: C0557_27690.
(8) Coproporphyrinogen III <=> Protoporphyrinogen IX. Coproporphyrinogen III + Oxygen <=> Protoporphyrinogen IX + 2 CO2 + 2 H2O (R03220, EC 1.3.3.3). Catalysed by coproporphyrinogen III oxidase: C0557_18355. Alternatively: Coproporphyrinogen III + 2 S-Adenosyl-L-methionine <=> Protoporphyrinogen IX + 2 CO2 + 2 L-Methionine + 2 5'-Deoxyadenosine (R06895, EC 1.3.98.3). Catalysed by oxygen-independent coproporphyrinogen III oxidase: hemN (C0557_26430).
(9) Protoporphyrinogen IX <=> Protoporphyrin. Protoporphyrinogen IX + 3 Quinone <=> Protoporphyrin + 3 Hydroquinone (R09489, EC 1.3.5.3). Catalysed by menaquinone-dependent protoporphyrinogen oxidase: C0557_27525. Alternatively: Protoporphyrinogen IX + 3 Acceptor <=> Protoporphyrin + 3 Reduced acceptor (R12605, EC 1.3.99.-). Catalysed by protoporphyrinogen IX oxidase: C0557_10650.
(10) Protoporphyrin <=> Heme. Protoporphyrin + Fe2+ <=> Heme + 2 H+ (R00310, EC 4.98.1.1). Catalysed by protoporphyrin/coproporphyrin ferrochelatase: C0557_05470.

[Valine/isoleucine biosynthesis, pyruvate => valine / 2-oxobutanoate => isoleucine (module M00019, complete in this genome)]
(1) Pyruvate <=> (S)-2-Acetolactate. (S)-2-Acetolactate + CO2 <=> 2 Pyruvate (R00226, EC 2.2.1.6). Catalysed by acetolactate synthase I/II/III large subunit: C0557_03050, alsS (C0557_22505), ilvB (C0557_26030), C0557_27125; acetolactate synthase I/III small subunit: C0557_03055, C0557_26025; acetolactate synthase II small subunit: C0557_27130.
(2) (S)-2-Acetolactate <=> 3-Hydroxy-3-methyl-2-oxobutanoic acid (R05071, EC 1.1.1.86). Catalysed by ketol-acid reductoisomerase: C0557_27155.
(3) 3-Hydroxy-3-methyl-2-oxobutanoic acid => (R)-2,3-Dihydroxy-3-methylbutanoate. (R)-2,3-Dihydroxy-3-methylbutanoate + NADP+ <=> 3-Hydroxy-3-methyl-2-oxobutanoic acid + NADPH + H+ (R04440, EC 1.1.1.86). Catalysed by ketol-acid reductoisomerase: C0557_27155.
  Alternative to steps 2-3: (S)-2-Acetolactate => (R)-2,3-Dihydroxy-3-methylbutanoate. (R)-2,3-Dihydroxy-3-methylbutanoate + NADP+ <=> (S)-2-Acetolactate + NADPH + H+ (R04439, EC 1.1.1.86). Catalysed by ketol-acid reductoisomerase: C0557_27155.
(4) (R)-2,3-Dihydroxy-3-methylbutanoate <=> 3-Methyl-2-oxobutanoic acid. (R)-2,3-Dihydroxy-3-methylbutanoate <=> 3-Methyl-2-oxobutanoic acid + H2O (R04441, EC 4.2.1.9). Catalysed by dihydroxy-acid dehydratase: C0557_27140.
(5) 3-Methyl-2-oxobutanoic acid <=> L-Valine. L-Valine + 2-Oxoglutarate <=> 3-Methyl-2-oxobutanoic acid + L-Glutamate (R01214, EC 2.6.1.42). Catalysed by branched-chain amino acid aminotransferase: C0557_27135.
(6) New starting compound: 2-Oxobutanoate <=> (S)-2-Aceto-2-hydroxybutanoate. Pyruvate + 2-Oxobutanoate <=> (S)-2-Aceto-2-hydroxybutanoate + CO2 (R08648, EC 2.2.1.6). Catalysed by acetolactate synthase I/II/III large subunit: C0557_03050, alsS, ilvB, C0557_27125; acetolactate synthase I/III small subunit: C0557_03055, C0557_26025; acetolactate synthase II small subunit: C0557_27130.
(7) (S)-2-Aceto-2-hydroxybutanoate <=> (R)-3-Hydroxy-3-methyl-2-oxopentanoate (R05069, EC 1.1.1.86). Catalysed by ketol-acid reductoisomerase: C0557_27155.
(8) (R)-3-Hydroxy-3-methyl-2-oxopentanoate => (R)-2,3-Dihydroxy-3-methylpentanoate. (R)-2,3-Dihydroxy-3-methylpentanoate + NADP+ <=> (R)-3-Hydroxy-3-methyl-2-oxopentanoate + NADPH + H+ (R05068, EC 1.1.1.86). Catalysed by ketol-acid reductoisomerase: C0557_27155.
(9) (R)-2,3-Dihydroxy-3-methylpentanoate <=> (S)-3-Methyl-2-oxopentanoic acid. (R)-2,3-Dihydroxy-3-methylpentanoate <=> (S)-3-Methyl-2-oxopentanoic acid + H2O (R05070, EC 4.2.1.9). Catalysed by dihydroxy-acid dehydratase: C0557_27140.
(10) (S)-3-Methyl-2-oxopentanoic acid <=> L-Isoleucine. L-Isoleucine + 2-Oxoglutarate <=> (S)-3-Methyl-2-oxopentanoic acid + L-Glutamate (R02199, EC 2.6.1.42). Catalysed by branched-chain amino acid aminotransferase: C0557_27135.

[Methionine salvage pathway (module M00034, complete in this genome)]
(1) L-Methionine <=> S-Adenosyl-L-methionine. Orthophosphate + Diphosphate + S-Adenosyl-L-methionine <=> ATP + L-Methionine + H2O (R00177, EC 2.5.1.6). Catalysed by S-adenosylmethionine synthetase: metK (C0557_21665).
(2) S-Adenosyl-L-methionine <=> S-Adenosylmethioninamine. S-Adenosyl-L-methionine + H+ <=> S-Adenosylmethioninamine + CO2 (R00178, EC 4.1.1.50). Catalysed by S-adenosylmethionine decarboxylase: C0557_03265.
(3) S-Adenosylmethioninamine <=> 5'-Methylthioadenosine. S-Adenosylmethioninamine + Putrescine <=> 5'-Methylthioadenosine + Spermidine (R01920, EC 2.5.1.16). Catalysed by spermidine synthase: C0557_03270.
(4) 5'-Methylthioadenosine <=> 5-Methylthio-D-ribose. 5'-Methylthioadenosine + H2O <=> Adenine + 5-Methylthio-D-ribose (R01401, EC 3.2.2.9). Catalysed by adenosylhomocysteine nucleosidase: C0557_03420.
(5) 5-Methylthio-D-ribose <=> S-Methyl-5-thio-D-ribose 1-phosphate. ATP + 5-Methylthio-D-ribose <=> ADP + S-Methyl-5-thio-D-ribose 1-phosphate (R04143, EC 2.7.1.100). Catalysed by 5-methylthioribose kinase: C0557_06485.
  Alternative to steps 4-5: 5'-Methylthioadenosine <=> S-Methyl-5-thio-D-ribose 1-phosphate. 5'-Methylthioadenosine + Orthophosphate <=> Adenine + S-Methyl-5-thio-D-ribose 1-phosphate (R01402, EC 2.4.2.28). Catalysed by purine-nucleoside/S-methyl-5'-thioadenosine phosphorylase / adenosine deaminase: C0557_19015.
(6) S-Methyl-5-thio-D-ribose 1-phosphate <=> S-Methyl-5-thio-D-ribulose 1-phosphate (R04420, EC 5.3.1.23). Catalysed by methylthioribose-1-phosphate isomerase: mtnA (C0557_06490).
(7) S-Methyl-5-thio-D-ribulose 1-phosphate <=> 2,3-Diketo-5-methylthiopentyl-1-phosphate. S-Methyl-5-thio-D-ribulose 1-phosphate <=> 2,3-Diketo-5-methylthiopentyl-1-phosphate + H2O (R07392, EC 4.2.1.109). Catalysed by methylthioribulose-1-phosphate dehydratase: C0557_06660.
(8) 2,3-Diketo-5-methylthiopentyl-1-phosphate <=> 2-Hydroxy-3-keto-5-methylthiopentenyl-1-phosphate. Reaction R07393. No gene is listed for this step.
(9) 2-Hydroxy-3-keto-5-methylthiopentenyl-1-phosphate <=> 1,2-Dihydroxy-5-(methylthio)pent-1-en-3-one. Reaction R07394. No gene is listed for this step.
  Alternative to steps 8-9: 2,3-Diketo-5-methylthiopentyl-1-phosphate <=> 1,2-Dihydroxy-5-(methylthio)pent-1-en-3-one. 2,3-Diketo-5-methylthiopentyl-1-phosphate + H2O <=> 1,2-Dihydroxy-5-(methylthio)pent-1-en-3-one + Orthophosphate (R07395, EC 3.1.3.77). Catalysed by enolase-phosphatase E1: mtnC (C0557_06655).
(10) 1,2-Dihydroxy-5-(methylthio)pent-1-en-3-one <=> 4-Methylthio-2-oxobutanoic acid. 1,2-Dihydroxy-5-(methylthio)pent-1-en-3-one + Oxygen <=> 4-Methylthio-2-oxobutanoic acid + Formate (R07364, EC 1.13.11.54). Catalysed by 1,2-dihydroxy-3-keto-5-methylthiopentene dioxygenase: C0557_06650.
(11) 4-Methylthio-2-oxobutanoic acid => L-Methionine. 4-Methylthio-2-oxobutanoic acid + L-Glutamate <=> L-Methionine + 2-Oxoglutarate (R07396, EC 2.6.1.57). Catalysed by aromatic-amino-acid transaminase: C0557_00240, C0557_23080. Alternatively: L-Glutamine + 4-Methylthio-2-oxobutanoic acid <=> 2-Oxoglutaramate + L-Methionine (R12507, EC 2.6.1.117). Catalysed by L-glutamine---4-(methylsulfanyl)-2-oxobutanoate aminotransferase: C0557_23110.

[Histidine biosynthesis, PRPP => histidine (module M00026, complete in this genome)]
(1) 5-Phospho-alpha-D-ribose 1-diphosphate <=> 1-(5-Phospho-D-ribosyl)-ATP. 1-(5-Phospho-D-ribosyl)-ATP + Diphosphate <=> ATP + 5-Phospho-alpha-D-ribose 1-diphosphate (R01071, EC 2.4.2.17). Catalysed by ATP phosphoribosyltransferase: C0557_16315.
(2) 1-(5-Phospho-D-ribosyl)-ATP <=> Phosphoribosyl-AMP. 1-(5-Phospho-D-ribosyl)-ATP + H2O <=> Phosphoribosyl-AMP + Diphosphate (R04035, EC 3.6.1.31). Catalysed by phosphoribosyl-AMP cyclohydrolase / phosphoribosyl-ATP pyrophosphohydrolase: C0557_16350.
(3) Phosphoribosyl-AMP <=> 5-(5-Phospho-D-ribosylaminoformimino)-1-(5-phosphoribosyl)-imidazole-4-carboxamide. Phosphoribosyl-AMP + H2O <=> 5-(5-Phospho-D-ribosylaminoformimino)-1-(5-phosphoribosyl)-imidazole-4-carboxamide (R04037, EC 3.5.4.19). Catalysed by phosphoribosyl-AMP cyclohydrolase / phosphoribosyl-ATP pyrophosphohydrolase: C0557_16350.
(4) 5-(5-Phospho-D-ribosylaminoformimino)-1-(5-phosphoribosyl)-imidazole-4-carboxamide <=> N-(5'-Phospho-D-1'-ribulosylformimino)-5-amino-1-(5''-phospho-D-ribosyl)-4-imidazolecarboxamide (R04640, EC 5.3.1.16). Catalysed by phosphoribosylformimino-5-aminoimidazole carboxamide ribotide isomerase: hisA (C0557_16340).
(5) N-(5'-Phospho-D-1'-ribulosylformimino)-5-amino-1-(5''-phospho-D-ribosyl)-4-imidazolecarboxamide <=> D-erythro-1-(Imidazol-4-yl)glycerol 3-phosphate. N-(5'-Phospho-D-1'-ribulosylformimino)-5-amino-1-(5''-phospho-D-ribosyl)-4-imidazolecarboxamide + L-Glutamine <=> D-erythro-1-(Imidazol-4-yl)glycerol 3-phosphate + 1-(5'-Phosphoribosyl)-5-amino-4-imidazolecarboxamide + L-Glutamate (R04558, EC 4.3.2.10). Catalysed by imidazole glycerol-phosphate synthase subunit HisF: hisF (C0557_16345); imidazole glycerol-phosphate synthase subunit HisH: hisH (C0557_16335).
(6) D-erythro-1-(Imidazol-4-yl)glycerol 3-phosphate <=> 3-(Imidazol-4-yl)-2-oxopropyl phosphate. D-erythro-1-(Imidazol-4-yl)glycerol 3-phosphate <=> 3-(Imidazol-4-yl)-2-oxopropyl phosphate + H2O (R03457, EC 4.2.1.19). Catalysed by imidazoleglycerol-phosphate dehydratase / histidinol-phosphatase: C0557_16330.
(7) 3-(Imidazol-4-yl)-2-oxopropyl phosphate <=> L-Histidinol phosphate. L-Histidinol phosphate + 2-Oxoglutarate <=> 3-(Imidazol-4-yl)-2-oxopropyl phosphate + L-Glutamate (R03243, EC 2.6.1.9). Catalysed by histidinol-phosphate aminotransferase: C0557_16325.
(8) L-Histidinol phosphate <=> L-Histidinol. L-Histidinol phosphate + H2O <=> L-Histidinol + Orthophosphate (R03013, EC 3.1.3.15). Catalysed by imidazoleglycerol-phosphate dehydratase / histidinol-phosphatase: C0557_16330; histidinol-phosphatase: C0557_10465.
(9) L-Histidinol <=> L-Histidinal. L-Histidinol + NAD+ <=> L-Histidinal + NADH + H+ (R03012, EC 1.1.1.23). Catalysed by histidinol dehydrogenase: hisD (C0557_16320).
(10) L-Histidinal <=> L-Histidine. L-Histidinal + H2O + NAD+ <=> L-Histidine + NADH + H+ (R01163, EC 1.1.1.23). Catalysed by histidinol dehydrogenase: hisD.

[KDO2-lipid A biosynthesis, Raetz pathway, LpxL-LpxM type (module M00060, complete in this genome)]
(1) UDP-N-acetyl-alpha-D-glucosamine <=> UDP-3-O-(3-hydroxytetradecanoyl)-N-acetylglucosamine. (3R)-3-Hydroxytetradecanoyl-[acyl-carrier protein] + UDP-N-acetyl-alpha-D-glucosamine <=> Acyl-carrier protein + UDP-3-O-(3-hydroxytetradecanoyl)-N-acetylglucosamine (R04567, EC 2.3.1.129). Catalysed by UDP-N-acetylglucosamine acyltransferase: C0557_03525.
(2) UDP-3-O-(3-hydroxytetradecanoyl)-N-acetylglucosamine <=> UDP-3-O-(3-hydroxytetradecanoyl)-D-glucosamine. UDP-3-O-(3-hydroxytetradecanoyl)-N-acetylglucosamine + H2O <=> UDP-3-O-(3-hydroxytetradecanoyl)-D-glucosamine + Acetate (R04587, EC 3.5.1.108). Catalysed by UDP-3-O-[3-hydroxymyristoyl] N-acetylglucosamine deacetylase: lpxC (C0557_03140).
(3) UDP-3-O-(3-hydroxytetradecanoyl)-D-glucosamine <=> UDP-2,3-bis(3-hydroxytetradecanoyl)glucosamine. UDP-3-O-(3-hydroxytetradecanoyl)-D-glucosamine + (3R)-3-Hydroxytetradecanoyl-[acyl-carrier protein] <=> UDP-2,3-bis(3-hydroxytetradecanoyl)glucosamine + Acyl-carrier protein (R04550, EC 2.3.1.191). Catalysed by UDP-3-O-[3-hydroxymyristoyl] glucosamine N-acyltransferase: lpxD (C0557_03515).
(4) UDP-2,3-bis(3-hydroxytetradecanoyl)glucosamine <=> Lipid X. UDP-2,3-bis(3-hydroxytetradecanoyl)glucosamine + H2O <=> UMP + Lipid X (R04549, EC 3.6.1.54). Catalysed by UDP-2,3-diacylglucosamine hydrolase: lpxH (C0557_05825).
(5) UDP-2,3-bis(3-hydroxytetradecanoyl)glucosamine + Lipid X <=> Lipid A disaccharide. UDP-2,3-bis(3-hydroxytetradecanoyl)glucosamine + Lipid X <=> UDP + Lipid A disaccharide (R04606, EC 2.4.1.182). Catalysed by lipid-A-disaccharide synthase: C0557_03530.
(6) Lipid A disaccharide <=> 2,3,2'3'-Tetrakis(3-hydroxytetradecanoyl)-D-glucosaminyl-1,6-beta-D-glucosamine 1,4'-bisphosphate. ATP + Lipid A disaccharide <=> ADP + 2,3,2'3'-Tetrakis(3-hydroxytetradecanoyl)-D-glucosaminyl-1,6-beta-D-glucosamine 1,4'-bisphosphate (R04657, EC 2.7.1.130). Catalysed by tetraacyldisaccharide 4'-kinase: C0557_08250.
(7) 2,3,2'3'-Tetrakis(3-hydroxytetradecanoyl)-D-glucosaminyl-1,6-beta-D-glucosamine 1,4'-bisphosphate <=> 3-Deoxy-D-manno-octulosonyl-lipid IV(A). 2,3,2'3'-Tetrakis(3-hydroxytetradecanoyl)-D-glucosaminyl-1,6-beta-D-glucosamine 1,4'-bisphosphate + CMP-3-deoxy-D-manno-octulosonate <=> 3-Deoxy-D-manno-octulosonyl-lipid IV(A) + CMP (R04658, EC 2.4.99.12). Catalysed by 3-deoxy-D-manno-octulosonic-acid transferase: C0557_25645.
(8) 3-Deoxy-D-manno-octulosonyl-lipid IV(A) <=> KDO2-lipid IVA. 3-Deoxy-D-manno-octulosonyl-lipid IV(A) + CMP-3-deoxy-D-manno-octulosonate <=> KDO2-lipid IVA + CMP (R05074, EC 2.4.99.13). Catalysed by 3-deoxy-D-manno-octulosonic-acid transferase: C0557_25645.
(9) KDO2-lipid IVA <=> Lauroyl-KDO2-lipid IV(A). Dodecanoyl-[acyl-carrier protein] + KDO2-lipid IVA <=> Lauroyl-KDO2-lipid IV(A) + Acyl-carrier protein (R05146, EC 2.3.1.241). Catalysed by Kdo2-lipid IVA lauroyltransferase/acyltransferase: C0557_09020.
(10) Lauroyl-KDO2-lipid IV(A) <=> KDO2-lipid A. Tetradecanoyl-[acp] + Lauroyl-KDO2-lipid IV(A) <=> KDO2-lipid A + Acyl-carrier protein (R05075, EC 2.3.1.243). Catalysed by lauroyl-Kdo2-lipid IVA myristoyltransferase: msbB (C0557_14850).

[Glycolysis (Embden-Meyerhof pathway), glucose => pyruvate (module M00001, complete in this genome)]
(1) alpha-D-Glucose <=> alpha-D-Glucose 6-phosphate. ATP + alpha-D-Glucose <=> ADP + alpha-D-Glucose 6-phosphate (R01786, EC 2.7.1.2). Catalysed by glucokinase: C0557_17870.
(2) alpha-D-Glucose 6-phosphate <=> D-Fructose 6-phosphate. Reaction R13199 (C0557_00095), as in step 9 of module M00004.
(3) D-Fructose 6-phosphate <=> D-Fructose 1,6-bisphosphate. ATP + D-Fructose 6-phosphate <=> ADP + D-Fructose 1,6-bisphosphate (R00756, EC 2.7.1.11). Catalysed by 6-phosphofructokinase 1: pfkA (C0557_26890); 6-phosphofructokinase 2: C0557_09915.
(4) D-Fructose 1,6-bisphosphate <=> Glycerone phosphate + D-Glyceraldehyde 3-phosphate (R01068, EC 4.1.2.13). Catalysed by fructose-bisphosphate aldolase, class II: C0557_00580, C0557_19965, C0557_19970, C0557_21615; fructose-bisphosphate aldolase, class I: C0557_16685.
(5) Glycerone phosphate <=> D-Glyceraldehyde 3-phosphate. D-Glyceraldehyde 3-phosphate <=> Glycerone phosphate (R01015, EC 5.3.1.1). Catalysed by triosephosphate isomerase (TIM): C0557_26910.
(6) D-Glyceraldehyde 3-phosphate <=> 3-Phospho-D-glyceroyl phosphate. D-Glyceraldehyde 3-phosphate + Orthophosphate + NAD+ <=> 3-Phospho-D-glyceroyl phosphate + NADH + H+ (R01061, EC 1.2.1.12). Catalysed by glyceraldehyde 3-phosphate dehydrogenase (phosphorylating): C0557_09735, gap (C0557_12775), gap (C0557_14140).
(7) 3-Phospho-D-glyceroyl phosphate <=> 3-Phospho-D-glycerate. ATP + 3-Phospho-D-glycerate <=> ADP + 3-Phospho-D-glyceroyl phosphate (R01512, EC 2.7.2.3). Catalysed by phosphoglycerate kinase: C0557_21620.
(8) 3-Phospho-D-glycerate <=> 2-Phospho-D-glycerate. 2-Phospho-D-glycerate <=> 3-Phospho-D-glycerate (R01518, EC 5.4.2.11, 5.4.2.12). Catalysed by 2,3-bisphosphoglycerate-dependent phosphoglycerate mutase: C0557_07260; 2,3-bisphosphoglycerate-independent phosphoglycerate mutase: C0557_25555; 2,3-bisphosphoglycerate-dependent phosphoglycerate mutase: C0557_02685.
(9) 2-Phospho-D-glycerate <=> Phosphoenolpyruvate. 2-Phospho-D-glycerate <=> Phosphoenolpyruvate + H2O (R00658, EC 4.2.1.11). Catalysed by enolase 1/2/3: C0557_03815, C0557_11390.
(10) Phosphoenolpyruvate <=> Pyruvate. ATP + Pyruvate <=> ADP + Phosphoenolpyruvate (R00200, EC 2.7.1.40). Catalysed by pyruvate kinase: C0557_10460, pyk (C0557_14845).

[Lysine biosynthesis, succinyl-DAP pathway, aspartate => lysine (module M00016, complete in this genome)]
(1) L-Aspartate <=> 4-Phospho-L-aspartate. ATP + L-Aspartate <=> ADP + 4-Phospho-L-aspartate (R00480, EC 2.7.2.4). Catalysed by aspartate kinase: C0557_00090, C0557_11765; bifunctional aspartokinase / homoserine dehydrogenase 1: C0557_02720; bifunctional aspartokinase / homoserine dehydrogenase 2: metL (C0557_27000).
(2) 4-Phospho-L-aspartate <=> L-Aspartate 4-semialdehyde. L-Aspartate 4-semialdehyde + Orthophosphate + NADP+ <=> 4-Phospho-L-aspartate + NADPH + H+ (R02291, EC 1.2.1.11). Catalysed by aspartate-semialdehyde dehydrogenase: asd (C0557_24540).
(3) L-Aspartate 4-semialdehyde <=> (2S,4S)-4-Hydroxy-2,3,4,5-tetrahydrodipicolinate. L-Aspartate 4-semialdehyde + Pyruvate <=> (2S,4S)-4-Hydroxy-2,3,4,5-tetrahydrodipicolinate + H2O (R10147, EC 4.3.3.7). Catalysed by 4-hydroxy-tetrahydrodipicolinate synthase: C0557_11280, C0557_18445, C0557_20565, C0557_25820.
(4) (2S,4S)-4-Hydroxy-2,3,4,5-tetrahydrodipicolinate <=> 2,3,4,5-Tetrahydrodipicolinate. 2,3,4,5-Tetrahydrodipicolinate + NAD+ + H2O <=> (2S,4S)-4-Hydroxy-2,3,4,5-tetrahydrodipicolinate + NADH + H+ (R04198, EC 1.17.1.8). Catalysed by 4-hydroxy-tetrahydrodipicolinate reductase: C0557_02830. Alternatively: 2,3,4,5-Tetrahydrodipicolinate + NADP+ + H2O <=> (2S,4S)-4-Hydroxy-2,3,4,5-tetrahydrodipicolinate + NADPH + H+ (R04199, EC 1.17.1.8). Catalysed by 4-hydroxy-tetrahydrodipicolinate reductase: C0557_02830.
(5) 2,3,4,5-Tetrahydrodipicolinate <=> N-Succinyl-2-L-amino-6-oxoheptanedioate. Succinyl-CoA + 2,3,4,5-Tetrahydrodipicolinate + H2O <=> CoA + N-Succinyl-2-L-amino-6-oxoheptanedioate (R04365, EC 2.3.1.117). Catalysed by 2,3,4,5-tetrahydropyridine-2,6-dicarboxylate N-succinyltransferase: dapD (C0557_03450).
(6) N-Succinyl-2-L-amino-6-oxoheptanedioate <=> N-Succinyl-LL-2,6-diaminoheptanedioate. N-Succinyl-LL-2,6-diaminoheptanedioate + 2-Oxoglutarate <=> N-Succinyl-2-L-amino-6-oxoheptanedioate + L-Glutamate (R04475, EC 2.6.1.17). Catalysed by acetylornithine/N-succinyldiaminopimelate aminotransferase: C0557_24280.
(7) N-Succinyl-LL-2,6-diaminoheptanedioate <=> LL-2,6-Diaminoheptanedioate. N-Succinyl-LL-2,6-diaminoheptanedioate + H2O <=> Succinate + LL-2,6-Diaminoheptanedioate (R02734, EC 3.5.1.18). Catalysed by succinyl-diaminopimelate desuccinylase: C0557_18410.
(8) LL-2,6-Diaminoheptanedioate <=> meso-2,6-Diaminoheptanedioate (R02735, EC 5.1.1.7). Catalysed by diaminopimelate epimerase: C0557_27305.
(9) meso-2,6-Diaminoheptanedioate <=> L-Lysine. meso-2,6-Diaminoheptanedioate <=> L-Lysine + CO2 (R00451, EC 4.1.1.20). Catalysed by diaminopimelate decarboxylase: C0557_01975, C0557_21020.

[Methionine biosynthesis, aspartate => homoserine => methionine (module M00017, complete in this genome)]
(1) L-Aspartate <=> 4-Phospho-L-aspartate. Reaction R00480 (C0557_00090, C0557_11765, C0557_02720, metL), as in step 1 of module M00016.
(2) 4-Phospho-L-aspartate <=> L-Aspartate 4-semialdehyde. Reaction R02291 (asd), as in step 2 of module M00016.
(3) L-Aspartate 4-semialdehyde <=> L-Homoserine. L-Homoserine + NAD+ <=> L-Aspartate 4-semialdehyde + NADH + H+ (R01773, EC 1.1.1.3). Catalysed by bifunctional aspartokinase / homoserine dehydrogenase 1: C0557_02720; bifunctional aspartokinase / homoserine dehydrogenase 2: metL. Alternatively: L-Homoserine + NADP+ <=> L-Aspartate 4-semialdehyde + NADPH + H+ (R01775, EC 1.1.1.3). Catalysed by bifunctional aspartokinase / homoserine dehydrogenase 1: C0557_02720; bifunctional aspartokinase / homoserine dehydrogenase 2: metL.
(4) L-Homoserine <=> O-Succinyl-L-homoserine. Succinyl-CoA + L-Homoserine <=> CoA + O-Succinyl-L-homoserine (R01777, EC 2.3.1.46). Catalysed by homoserine O-acetyltransferase/O-succinyltransferase: C0557_13950; homoserine O-succinyltransferase/O-acetyltransferase: C0557_00015.
(5) O-Succinyl-L-homoserine <=> L-Cystathionine. O-Succinyl-L-homoserine + L-Cysteine <=> L-Cystathionine + Succinate (R03260, EC 2.5.1.48). Catalysed by cystathionine gamma-synthase: C0557_26995.
(6) From the product of step 3: L-Homoserine <=> O-Phospho-L-homoserine. ATP + L-Homoserine <=> ADP + O-Phospho-L-homoserine (R01771, EC 2.7.1.39). Catalysed by homoserine kinase: C0557_02725.
(7) O-Phospho-L-homoserine <=> L-Cystathionine. Reaction R13363. No gene is listed for this step.
(8) L-Cystathionine <=> L-Homocysteine. L-Cystathionine + H2O <=> L-Homocysteine + Ammonia + Pyruvate (R01286, EC 4.4.1.13). Catalysed by cysteine-S-conjugate beta-lyase: C0557_22675; cysteine-S-conjugate beta-lyase: C0557_10715.
(9) L-Homocysteine <=> L-Methionine. 5-Methyltetrahydrofolate + L-Homocysteine <=> Tetrahydrofolate + L-Methionine (R00946, EC 2.1.1.13). Catalysed by 5-methyltetrahydrofolate--homocysteine methyltransferase: C0557_00045. Alternatively: 5-Methyltetrahydropteroyltri-L-glutamate + L-Homocysteine <=> Tetrahydropteroyltri-L-glutamate + L-Methionine (R04405, EC 2.1.1.14). Catalysed by 5-methyltetrahydropteroyltriglutamate--homocysteine methyltransferase: C0557_27395.

[Cobalamin biosynthesis, cobyrinate a,c-diamide => cobalamin (module M00122, complete in this genome)]
(1) Cob(II)yrinate a,c diamide <=> Adenosyl cobyrinate a,c diamide. 2 ATP + 2 Cob(II)yrinate a,c diamide + [Reduced NADPH---hemoprotein reductase] <=> 2 Triphosphate + 2 Adenosyl cobyrinate a,c diamide + [Oxidized NADPH---hemoprotein reductase] (R12184, EC 2.5.1.17). Catalysed by cob(I)alamin adenosyltransferase: cobO (C0557_13145).
(2) Adenosyl cobyrinate a,c diamide <=> Adenosyl cobyrinate hexaamide. Adenosyl cobyrinate a,c diamide + 4 L-Glutamine + 4 ATP + 4 H2O <=> Adenosyl cobyrinate hexaamide + 4 L-Glutamate + 4 Orthophosphate + 4 ADP (R05225, EC 6.3.5.10). Catalysed by adenosylcobyric acid synthase: C0557_16180.
(3) Adenosyl cobyrinate hexaamide <=> Adenosyl cobinamide. ATP + Adenosyl cobyrinate hexaamide + (R)-1-Aminopropan-2-ol <=> ADP + Orthophosphate + Adenosyl cobinamide (R07302, EC 6.3.1.10). Catalysed by adenosylcobinamide-phosphate synthase: C0557_16255.
(4) Adenosyl cobinamide <=> Adenosyl cobinamide phosphate. Adenosyl cobinamide + ATP <=> Adenosyl cobinamide phosphate + ADP (R05221, EC 2.7.1.156). Catalysed by adenosylcobinamide kinase / adenosylcobinamide-phosphate guanylyltransferase: C0557_16175. Alternatively: Adenosyl cobinamide + GTP <=> Adenosyl cobinamide phosphate + GDP (R06558, EC 2.7.1.156). Catalysed by adenosylcobinamide kinase / adenosylcobinamide-phosphate guanylyltransferase: C0557_16175.
  Alternative to steps 3-4: Adenosyl cobyrinate hexaamide <=> Adenosyl cobinamide phosphate. Adenosyl cobyrinate hexaamide + D-1-Aminopropan-2-ol O-phosphate + ATP <=> Adenosyl cobinamide phosphate + ADP + Orthophosphate (R06529, EC 6.3.1.10). Catalysed by adenosylcobinamide-phosphate synthase: C0557_16255.
(5) Adenosyl cobinamide phosphate <=> Adenosine-GDP-cobinamide. Adenosyl cobinamide phosphate + GTP <=> Adenosine-GDP-cobinamide + Diphosphate (R05222, EC 2.7.7.62). Catalysed by adenosylcobinamide kinase / adenosylcobinamide-phosphate guanylyltransferase: C0557_16175.
(6) New starting compound: Dimethylbenzimidazole <=> N1-(5-Phospho-alpha-D-ribosyl)-5,6-dimethylbenzimidazole. Nicotinate D-ribonucleotide + Dimethylbenzimidazole <=> Nicotinate + N1-(5-Phospho-alpha-D-ribosyl)-5,6-dimethylbenzimidazole + H+ (R04148, EC 2.4.2.21). Catalysed by nicotinate-nucleotide--dimethylbenzimidazole phosphoribosyltransferase: cobT (C0557_16165).
(7) N1-(5-Phospho-alpha-D-ribosyl)-5,6-dimethylbenzimidazole <=> alpha-Ribazole. N1-(5-Phospho-alpha-D-ribosyl)-5,6-dimethylbenzimidazole + H2O <=> alpha-Ribazole + Orthophosphate (R04594, EC 3.1.3.73). Catalysed by alpha-ribazole phosphatase: C0557_06810.
(8) Adenosine-GDP-cobinamide + alpha-Ribazole <=> Cobamide coenzyme. Cobamide coenzyme + GMP <=> Adenosine-GDP-cobinamide + alpha-Ribazole (R05223, EC 2.7.8.26). Catalysed by adenosylcobinamide-GDP ribazoletransferase: C0557_16170.

[Pimeloyl-ACP biosynthesis, BioC-BioH pathway, malonyl-ACP => pimeloyl-ACP (module M00572, complete in this genome)]
(1) Malonyl-[acyl-carrier protein] <=> Malonyl-[acp] methyl ester. S-Adenosyl-L-methionine + Malonyl-[acyl-carrier protein] <=> S-Adenosyl-L-homocysteine + Malonyl-[acp] methyl ester (R09543, EC 2.1.1.197). Catalysed by malonyl-CoA O-methyltransferase: C0557_07365.
(2) Malonyl-[acp] methyl ester <=> 3-Ketoglutaryl-[acp] methyl ester. Malonyl-[acp] methyl ester + Malonyl-[acyl-carrier protein] <=> 3-Ketoglutaryl-[acp] methyl ester + CO2 + Acyl-carrier protein (R10115, EC 2.3.1.179, 2.3.1.41). Catalysed by 3-oxoacyl-[acyl-carrier-protein] synthase I: C0557_17570; 3-oxoacyl-[acyl-carrier-protein] synthase II: fabF, C0557_04440.
(3) 3-Ketoglutaryl-[acp] methyl ester <=> 3-Hydroxyglutaryl-[acp] methyl ester. 3-Ketoglutaryl-[acp] methyl ester + NADPH + H+ <=> 3-Hydroxyglutaryl-[acp] methyl ester + NADP+ (R10116, EC 1.1.1.100). Catalysed by 3-oxoacyl-[acyl-carrier protein] reductase: C0557_04425, C0557_06440, C0557_08740, C0557_09230, C0557_21525.
(4) 3-Hydroxyglutaryl-[acp] methyl ester <=> Enoylglutaryl-[acp] methyl ester. 3-Hydroxyglutaryl-[acp] methyl ester <=> Enoylglutaryl-[acp] methyl ester + H2O (R10117, EC 4.2.1.59). Catalysed by 3-hydroxyacyl-[acyl-carrier-protein] dehydratase: fabZ.
(5) Enoylglutaryl-[acp] methyl ester <=> Glutaryl-[acp] methyl ester. Enoylglutaryl-[acp] methyl ester + NADPH + H+ <=> Glutaryl-[acp] methyl ester + NADP+ (R10118, EC 1.3.1.10). Catalysed by enoyl-[acyl-carrier protein] reductase I: C0557_13035.
(6) Glutaryl-[acp] methyl ester <=> 3-Ketopimeloyl-[acp] methyl ester. Glutaryl-[acp] methyl ester + Malonyl-[acyl-carrier protein] <=> 3-Ketopimeloyl-[acp] methyl ester + CO2 + Acyl-carrier protein (R10119, EC 2.3.1.179, 2.3.1.41). Catalysed by 3-oxoacyl-[acyl-carrier-protein] synthase I: C0557_17570; 3-oxoacyl-[acyl-carrier-protein] synthase II: fabF, C0557_04440.
(7) 3-Ketopimeloyl-[acp] methyl ester <=> 3-Hydroxypimeloyl-[acp] methyl ester. 3-Ketopimeloyl-[acp] methyl ester + NADPH + H+ <=> 3-Hydroxypimeloyl-[acp] methyl ester + NADP+ (R10120, EC 1.1.1.100). Catalysed by 3-oxoacyl-[acyl-carrier protein] reductase: C0557_04425, C0557_06440, C0557_08740, C0557_09230, C0557_21525.
(8) 3-Hydroxypimeloyl-[acp] methyl ester <=> Enoylpimeloyl-[acp] methyl ester. 3-Hydroxypimeloyl-[acp] methyl ester <=> Enoylpimeloyl-[acp] methyl ester + H2O (R10121, EC 4.2.1.59). Catalysed by 3-hydroxyacyl-[acyl-carrier-protein] dehydratase: fabZ.
(9) Enoylpimeloyl-[acp] methyl ester <=> Pimeloyl-[acyl-carrier protein] methyl ester. Enoylpimeloyl-[acp] methyl ester + NADPH + H+ <=> Pimeloyl-[acyl-carrier protein] methyl ester + NADP+ (R10122, EC 1.3.1.10). Catalysed by enoyl-[acyl-carrier protein] reductase I: C0557_13035.
(10) Pimeloyl-[acyl-carrier protein] methyl ester <=> Pimeloyl-[acyl-carrier protein]. Pimeloyl-[acyl-carrier protein] methyl ester + H2O <=> Pimeloyl-[acyl-carrier protein] + Methanol (R09725, EC 3.1.1.85). Catalysed by pimeloyl-[acyl-carrier protein] methyl ester esterase: C0557_24460.

[Riboflavin biosynthesis, plants and bacteria, GTP => riboflavin/FMN/FAD (module M00125, complete in this genome)]
(1) GTP <=> 2,5-Diamino-6-(5-phospho-D-ribosylamino)pyrimidin-4(3H)-one. GTP + 4 H2O <=> Formate + 2,5-Diamino-6-(5-phospho-D-ribosylamino)pyrimidin-4(3H)-one + 2 Orthophosphate (R00425, EC 3.5.4.25). Catalysed by GTP cyclohydrolase II: ribA (C0557_13105).
(2) 2,5-Diamino-6-(5-phospho-D-ribosylamino)pyrimidin-4(3H)-one <=> 5-Amino-6-(5'-phosphoribosylamino)uracil. 2,5-Diamino-6-(5-phospho-D-ribosylamino)pyrimidin-4(3H)-one + H2O <=> 5-Amino-6-(5'-phosphoribosylamino)uracil + Ammonia (R03459, EC 3.5.4.26). Catalysed by diaminohydroxyphosphoribosylaminopyrimidine deaminase / 5-amino-6-(5-phosphoribosylamino)uracil reductase: C0557_05060.
(3) 5-Amino-6-(5'-phosphoribosylamino)uracil <=> 5-Amino-6-(5'-phospho-D-ribitylamino)uracil. 5-Amino-6-(5'-phospho-D-ribitylamino)uracil + NADP+ <=> 5-Amino-6-(5'-phosphoribosylamino)uracil + NADPH + H+ (R03458, EC 1.1.1.193). Catalysed by diaminohydroxyphosphoribosylaminopyrimidine deaminase / 5-amino-6-(5-phosphoribosylamino)uracil reductase: C0557_05060.
(4) 5-Amino-6-(5'-phospho-D-ribitylamino)uracil <=> 5-Amino-6-(1-D-ribitylamino)uracil. 5-Amino-6-(5'-phospho-D-ribitylamino)uracil + H2O <=> 5-Amino-6-(1-D-ribitylamino)uracil + Orthophosphate (R07280, EC 3.1.3.104). Catalysed by FMN hydrolase / 5-amino-6-(5-phospho-D-ribitylamino)uracil phosphatase: C0557_27320.
(5) New starting compound: D-Ribulose 5-phosphate <=> L-3,4-Dihydroxybutan-2-one 4-phosphate. D-Ribulose 5-phosphate <=> L-3,4-Dihydroxybutan-2-one 4-phosphate + Formate (R07281, EC 4.1.99.12). Catalysed by 3,4-dihydroxy 2-butanone 4-phosphate synthase: ribB (C0557_22910).
(6) 5-Amino-6-(1-D-ribitylamino)uracil + L-3,4-Dihydroxybutan-2-one 4-phosphate <=> 6,7-Dimethyl-8-(D-ribityl)lumazine. 5-Amino-6-(1-D-ribitylamino)uracil + L-3,4-Dihydroxybutan-2-one 4-phosphate <=> 6,7-Dimethyl-8-(D-ribityl)lumazine + 2 H2O + Orthophosphate (R04457, EC 2.5.1.78). Catalysed by 6,7-dimethyl-8-ribityllumazine synthase: C0557_05065.
(7) 6,7-Dimethyl-8-(D-ribityl)lumazine <=> Riboflavin. 2 6,7-Dimethyl-8-(D-ribityl)lumazine <=> Riboflavin + 5-Amino-6-(1-D-ribitylamino)uracil (R00066, EC 2.5.1.9). Catalysed by riboflavin synthase: C0557_10505.
(8) Riboflavin <=> FMN. ATP + Riboflavin <=> ADP + FMN (R00549, EC 2.7.1.26). Catalysed by riboflavin kinase / FMN adenylyltransferase: C0557_02800.
(9) FMN <=> FAD. ATP + FMN <=> Diphosphate + FAD (R00161, EC 2.7.7.2). Catalysed by riboflavin kinase / FMN adenylyltransferase: C0557_02800.

[Menaquinone biosynthesis, chorismate (+ polyprenyl-PP) => menaquinol (module M00116, complete in this genome)]
(1) Chorismate <=> Isochorismate (R01717, EC 5.4.4.2). Catalysed by isochorismate synthase: C0557_06405; menaquinone-specific isochorismate synthase: C0557_17280.
